# Cardiolipin Biosynthesis CL(11:0/i-13:0/21:0/i-24:0) (SMP0261691)

Organism: Mus musculus
Category: Metabolite Pathway / Metabolic

## Description
Cardiolipin (CL) is an important component of the inner mitochondrial membrane where it constitutes about 20% of the total lipid composition. It is essential for the optimal function of numerous enzymes that are involved in mitochondrial energy metabolism (Wikipedia). Cardiolipin biosynthesis occurs mainly in the mitochondria, but there also exists an alternative synthesis route for CDP-diacylglycerol that takes place in the endoplasmic reticulum. This second route may supplement this pathway. All membrane-localized enzymes are coloured dark green in the image. First, dihydroxyacetone phosphate (or glycerone phosphate) from glycolysis is used by the cytosolic enzyme glycerol-3-phosphate dehydrogenase [NAD(+)] to synthesize sn-glycerol 3-phosphate. Second, the mitochondrial outer membrane enzyme glycerol-3-phosphate acyltransferase esterifies an acyl-group to the sn-1 position of sn-glycerol 3-phosphate to form 1-acyl-sn-glycerol 3-phosphate (lysophosphatidic acid or LPA). Third, the enzyme 1-acyl-sn-glycerol-3-phosphate acyltransferase converts LPA into phosphatidic acid (PA or 1,2-diacyl-sn-glycerol 3-phosphate) by esterifying an acyl-group to the sn-2 position of the glycerol backbone. PA is then transferred to the inner mitochondrial membrane to continue cardiolipin synthesis. Fourth, magnesium-dependent phosphatidate cytidylyltransferase catalyzes the conversion of PA into CDP-diacylglycerol. Fifth, CDP-diacylglycerol--glycerol-3-phosphate 3-phosphatidyltransferase synthesizes phosphatidylglycerophosphate (PGP). Sixth, phosphatidylglycerophosphatase and protein-tyrosine phosphatase dephosphorylates PGP to form phosphatidylglycerol (PG). Last, cardiolipin synthase catalyzes the synthesis of cardiolipin by transferring a phosphatidyl group from a second CDP-diacylglycerol to PG. It requires a divalent metal cation cofactor.

## References
PMID 3027100, PMID 3755721, PMID 3015943, PMID 1721057, PMID 16682971, PMID 16141072